# Amino sugar and nucleotide sugar metabolism - Xanthomonas citri pv. citri NT17
KEGG pathway xcn00520
Organism: Xanthomonas citri pv. citri NT17 (Prokaryotes > Bacteria > other Gammaproteobacteria > Xanthomonas)
Projected from a reference pathway through KEGG orthologs, so not all of it need apply to this organism.
Class: Metabolism > Glycan biosynthesis and metabolism

UDP-MurNAc biosynthesis, Fru-6P => UDP-MurNAc (module M00995, complete in this genome):
1. D-Fructose 6-phosphate => D-Glucosamine 6-phosphate. L-Glutamine + D-Fructose 6-phosphate <=> L-Glutamate + D-Glucosamine 6-phosphate (R00768, EC 2.6.1.16). Catalysed by glutamine---fructose-6-phosphate transaminase (isomerizing): J169_03820, J169_00832.
2. D-Glucosamine 6-phosphate <=> alpha-D-Glucosamine 1-phosphate. alpha-D-Glucosamine 1-phosphate <=> D-Glucosamine 6-phosphate (R02060, EC 5.4.2.10). Catalysed by phosphoglucosamine mutase: J169_02892.
3. alpha-D-Glucosamine 1-phosphate => N-Acetyl-alpha-D-glucosamine 1-phosphate. Acetyl-CoA + alpha-D-Glucosamine 1-phosphate <=> CoA + N-Acetyl-alpha-D-glucosamine 1-phosphate (R05332, EC 2.3.1.157). Catalysed by bifunctional UDP-N-acetylglucosamine pyrophosphorylase / glucosamine-1-phosphate N-acetyltransferase: J169_03827.
4. N-Acetyl-alpha-D-glucosamine 1-phosphate => UDP-N-acetyl-alpha-D-glucosamine. UTP + N-Acetyl-alpha-D-glucosamine 1-phosphate <=> Diphosphate + UDP-N-acetyl-alpha-D-glucosamine (R00416, EC 2.7.7.23). Catalysed by bifunctional UDP-N-acetylglucosamine pyrophosphorylase / glucosamine-1-phosphate N-acetyltransferase: J169_03827.
5. UDP-N-acetyl-alpha-D-glucosamine => UDP-N-acetyl-3-(1-carboxyvinyl)-D-glucosamine. Phosphoenolpyruvate + UDP-N-acetyl-alpha-D-glucosamine <=> UDP-N-acetyl-3-(1-carboxyvinyl)-D-glucosamine + Orthophosphate (R00660, EC 2.5.1.7). Catalysed by UDP-N-acetylglucosamine 1-carboxyvinyltransferase: J169_03148.
6. UDP-N-acetyl-3-(1-carboxyvinyl)-D-glucosamine => UDP-N-acetylmuramate. UDP-N-acetylmuramate + NAD+ <=> UDP-N-acetyl-3-(1-carboxyvinyl)-D-glucosamine + NADH + H+ (R03191, EC 1.3.1.98). Catalysed by UDP-N-acetylmuramate dehydrogenase: J169_01957. Alternatively: UDP-N-acetylmuramate + NADP+ <=> UDP-N-acetyl-3-(1-carboxyvinyl)-D-glucosamine + NADPH + H+ (R03192, EC 1.3.1.98). Catalysed by UDP-N-acetylmuramate dehydrogenase: J169_01957.

UDP-MurNAc biosynthesis, anhMurNAc => UDP-MurNAc (module M00996, complete in this genome):
1. 1,6-Anhydro-N-acetyl-beta-muramate => N-Acetylmuramic acid 6-phosphate. ATP + 1,6-Anhydro-N-acetyl-beta-muramate + H2O <=> ADP + N-Acetylmuramic acid 6-phosphate (R12755, EC 2.7.1.170). Catalysed by anhydro-N-acetylmuramic acid kinase: J169_04075.
2. N-Acetylmuramic acid 6-phosphate => N-Acetylmuramate. N-Acetylmuramic acid 6-phosphate + H2O <=> N-Acetylmuramate + Orthophosphate (R11785, EC 3.1.3.105). Catalysed by N-acetyl-D-muramate 6-phosphate phosphatase: J169_02545.
3. N-Acetylmuramate => N-Acetylmuramic acid alpha-1-phosphate. N-Acetylmuramate + ATP <=> N-Acetylmuramic acid alpha-1-phosphate + ADP (R11024, EC 2.7.1.221). Catalysed by N-acetylmuramate 1-kinase: J169_03137.
4. N-Acetylmuramic acid alpha-1-phosphate => UDP-N-acetylmuramate. N-Acetylmuramic acid alpha-1-phosphate + UTP <=> UDP-N-acetylmuramate + Diphosphate (R11025, EC 2.7.7.99). Catalysed by N-acetyl-alpha-D-muramate 1-phosphate uridylyltransferase: J169_03138.

UDP-Glc biosynthesis, Glc => UDP-Glc (module M00549, complete in this genome):
1. alpha-D-Glucose => alpha-D-Glucose 6-phosphate. ATP + alpha-D-Glucose <=> ADP + alpha-D-Glucose 6-phosphate (R01786, EC 2.7.1.2). Catalysed by glucokinase: J169_03300, J169_03254, J169_02226.
2. alpha-D-Glucose 6-phosphate <=> D-Glucose 1-phosphate. D-Glucose 1-phosphate <=> alpha-D-Glucose 6-phosphate (R00959, EC 5.4.2.2). Catalysed by phosphomannomutase / phosphoglucomutase: J169_04088, J169_03761.
3. D-Glucose 1-phosphate <=> UDP-glucose. UTP + D-Glucose 1-phosphate <=> Diphosphate + UDP-glucose (R00289, EC 2.7.7.9). Catalysed by UTP--glucose-1-phosphate uridylyltransferase: J169_02461.

GDP-Man biosynthesis, Fru-6P => GDP-Man (module M01000, complete in this genome):
1. D-Fructose 6-phosphate <=> D-Mannose 6-phosphate. D-Mannose 6-phosphate <=> D-Fructose 6-phosphate (R00772, EC 5.3.1.8). Catalysed by mannose-1-phosphate guanylyltransferase / mannose-6-phosphate isomerase: J169_03762.
2. D-Mannose 6-phosphate <=> D-Mannose 1-phosphate (R01818, EC 5.4.2.8). Catalysed by phosphomannomutase / phosphoglucomutase: J169_04088, J169_03761.
3. D-Mannose 1-phosphate <=> GDP-mannose. GTP + D-Mannose 1-phosphate <=> Diphosphate + GDP-mannose (R00885, EC 2.7.7.13). Catalysed by mannose-1-phosphate guanylyltransferase / mannose-6-phosphate isomerase: J169_03762.

UDP-GlcA/GalA biosynthesis, UDP-Glc => UDP-GlcA => UDP-GalA (module M00999, complete in this genome):
1. UDP-glucose => UDP-glucuronate. UDP-glucose + H2O + 2 NAD+ <=> UDP-glucuronate + 2 NADH + 2 H+ (R00286, EC 1.1.1.22). Catalysed by UDPglucose 6-dehydrogenase: J169_01701, J169_03763.
2. UDP-glucuronate <=> UDP-D-galacturonate (R01385, EC 5.1.3.6). Catalysed by UDP-glucuronate 4-epimerase: J169_04084.

UDP-Galf biosynthesis, UDP-Glc => UDP-Galf (module M01004, complete in this genome):
1. UDP-glucose <=> UDP-alpha-D-galactose (R00291, EC 5.1.3.2). Catalysed by UDP-glucose 4-epimerase: J169_03917.
2. UDP-alpha-D-galactose <=> UDP-alpha-D-galactofuranose (R00505, EC 5.4.99.9). Catalysed by UDP-galactopyranose mutase: J169_03919.

Further reactions:
* UDP-N-acetyl-alpha-D-glucosamine <=> UDP-N-acetyl-D-mannosamine (R00420, EC 5.1.3.14). Catalysed by UDP-N-acetylglucosamine 2-epimerase (non-hydrolysing): J169_00152.
* N-Acetyl-D-glucosamine 6-phosphate => D-Glucosamine 6-phosphate. N-Acetyl-D-glucosamine 6-phosphate + H2O <=> D-Glucosamine 6-phosphate + Acetate (R02059, EC 3.5.1.25). Catalysed by N-acetylglucosamine-6-phosphate deacetylase: J169_00833.
* N-Acetyl-D-glucosamine => N-Acetyl-alpha-D-glucosamine 1-phosphate. N-Acetyl-D-glucosamine + ATP <=> N-Acetyl-alpha-D-glucosamine 1-phosphate + ADP (R08968, EC 2.7.1.162, 2.7.1.-). Catalysed by N-acetylmuramate 1-kinase: J169_03137.
* Chitobiose => N-Acetyl-D-glucosamine. Chitobiose + H2O <=> 2 N-Acetyl-D-glucosamine (R00022, EC 3.2.1.52). Catalysed by beta-N-acetylhexosaminidase: J169_01474; hexosaminidase: J169_03258.
* alpha-D-Glucose 6-phosphate <=> beta-D-Fructose 6-phosphate (R02740, EC 5.3.1.9). Catalysed by glucose-6-phosphate isomerase: J169_01942.
* alpha-D-Glucose 6-phosphate <=> D-Fructose 6-phosphate (R13199, EC 5.3.1.9). Catalysed by glucose-6-phosphate isomerase: J169_01942.
* 1,4-beta-D-Xylan => D-Xylose. D-Xylose + 1,4-beta-D-Xylan <=> 1,4-beta-D-Xylan + H2O (R01433, EC 3.2.1.37). Catalysed by xylan 1,4-beta-xylosidase: J169_01413, J169_04231, J169_04362, J169_04410.
* UDP-L-arabinose <=> UDP-L-arabinofuranose (R09009, EC 5.4.99.9). Catalysed by UDP-galactopyranose mutase: J169_03919.
* Arabinan => L-Arabinose. Arabinan + H2O <=> Arabinan + L-Arabinose (R01762, EC 3.2.1.55). Catalysed by alpha-L-arabinofuranosidase: J169_01424.
* D-Mannose => D-Mannose 6-phosphate. Protein N(pi)-phospho-L-histidine + D-Mannose <=> Protein histidine + D-Mannose 6-phosphate (R02630, EC 2.7.1.191). Catalysed by mannose PTS system EIIA component: J169_03160.
* D-Fructose => D-Fructose 6-phosphate. ATP + D-Fructose <=> ADP + D-Fructose 6-phosphate (R00760, EC 2.7.1.4). Catalysed by fructokinase: J169_01707.

Other genes on the map:
* J169_02262: nucleotide sugar dehydrogenase [K02474; EC 1.1.1.136, 1.1.1.-]

Modules complete in this genome:
* UDP-Glc biosynthesis, Glc => UDP-Glc (M00549)
* UDP-GlcNAc biosynthesis, prokaryotes, Fru-6P => UDP-GlcNAc (M00909)
* UDP-MurNAc biosynthesis, Fru-6P => UDP-MurNAc (M00995)
* UDP-GlcA/GalA biosynthesis, UDP-Glc => UDP-GlcA => UDP-GalA (M00999)
* UDP-MurNAc biosynthesis, anhMurNAc => UDP-MurNAc (M00996)
* UDP-Galf biosynthesis, UDP-Glc => UDP-Galf (M01004)
* GDP-Man biosynthesis, Fru-6P => GDP-Man (M01000)
